# Sulfur cycle - Candidatus Accumulibacter phosphatis
KEGG pathway app01320
Organism: Candidatus Accumulibacter phosphatis (Prokaryotes > Bacteria > Betaproteobacteria > Accumulibacter)
The steps and any description are KEGG's general ones. This genome's genes are matched to them by orthology.
Class: Pathway map

## Reactions
  Sulfate => Adenylyl sulfate. ATP + Sulfate <=> Diphosphate + Adenylyl sulfate (R00529, EC 2.7.7.4). Catalysed by sulfate adenylyltransferase subunit 1: CAP2UW1_1968; sulfate adenylyltransferase subunit 2: CAP2UW1_1969.
  3'-Phosphoadenylyl sulfate => Sulfite. Thioredoxin + 3'-Phosphoadenylyl sulfate <=> Thioredoxin disulfide + Sulfite + Adenosine 3',5'-bisphosphate (R02021, EC 1.8.4.8). Catalysed by phosphoadenosine phosphosulfate reductase: CAP2UW1_1970.
  Sulfite => Hydrogen sulfide. Hydrogen sulfide + 3 NADP+ + 3 H2O <=> Sulfite + 3 NADPH + 3 H+ (R00858, EC 1.8.1.2). Catalysed by sulfite reductase (NADPH) hemoprotein beta-component: CAP2UW1_1972.
  Hydrogen sulfide => L-Cysteine. O-Acetyl-L-serine + Hydrogen sulfide <=> L-Cysteine + Acetate (R00897, EC 2.5.1.47). Catalysed by cysteine synthase: CAP2UW1_0445, CAP2UW1_4024.

## Modules complete in this genome
  Cysteine biosynthesis, serine => cysteine (M00021)
